# Nucleotide excision repair - Mannheimia haemolytica D174
KEGG pathway mhao03420
Organism: Mannheimia haemolytica D174 (Prokaryotes > Bacteria > other Gammaproteobacteria > Mannheimia)
Genes are placed on KEGG's reference pathway by orthology. The organism may not use every step.
Class: Genetic Information Processing > Replication and repair

Genes:
  J451_10745: transcription-repair coupling factor [K03723; EC 5.6.2.4]
  J451_00070: excinuclease ABC subunit [K03701]
  J451_02245: excinuclease ABC subunit [K03702]
  uvrC (J451_12000): excinuclease ABC subunit [K03703]
